# Cardiolipin Biosynthesis CL(13:0/i-17:0/18:0/19:0) (SMP0625537)

Organism: Rattus norvegicus
Category: Metabolite Pathway / Metabolic
Propagated by homology from SMP0198244

## Summary
Cardiolipin (CL) is an important component of the inner mitochondrial membrane where it constitutes about 20% of the total lipid composition. It is essential for the optimal function of numerous enzymes that are involved in mitochondrial energy metabolism (Wikipedia). Cardiolipin biosynthesis occurs mainly in the mitochondria, but there also exists an alternative synthesis route for CDP-diacylglycerol that takes place in the endoplasmic reticulum. This second route may supplement this pathway. All membrane-localized enzymes are coloured dark green in the image. First, dihydroxyacetone phosphate (or glycerone phosphate) from glycolysis is used by the cytosolic enzyme glycerol-3-phosphate dehydrogenase [NAD(+)] to synthesize sn-glycerol 3-phosphate. Second, the mitochondrial outer membrane enzyme glycerol-3-phosphate acyltransferase esterifies an acyl-group to the sn-1 position of sn-glycerol 3-phosphate to form 1-acyl-sn-glycerol 3-phosphate (lysophosphatidic acid or LPA). Third, the enzyme 1-acyl-sn-glycerol-3-phosphate acyltransferase converts LPA into phosphatidic acid (PA or 1,2-diacyl-sn-glycerol 3-phosphate) by esterifying an acyl-group to the sn-2 position of the glycerol backbone. PA is then transferred to the inner mitochondrial membrane to continue cardiolipin synthesis. Fourth, magnesium-dependent phosphatidate cytidylyltransferase catalyzes the conversion of PA into CDP-diacylglycerol. Fifth, CDP-diacylglycerol--glycerol-3-phosphate 3-phosphatidyltransferase synthesizes phosphatidylglycerophosphate (PGP). Sixth, phosphatidylglycerophosphatase and protein-tyrosine phosphatase dephosphorylates PGP to form phosphatidylglycerol (PG). Last, cardiolipin synthase catalyzes the synthesis of cardiolipin by transferring a phosphatidyl group from a second CDP-diacylglycerol to PG. It requires a divalent metal cation cofactor.

## References
PMID 15057822, PMID 22673903, PMID 15489334, PMID 15632090